One subsystem of 28133.90 (emmamglass/Bacterial_Pathogens_GENRE_Database), a genome-scale metabolic model of Prevotella nigrescens: 10 reactions and 13 genes.
The model file names no subsystems; reactions are grouped by the subsystem or pathway that their identifiers have in BiGG, VMH, KEGG or MetaCyc, so a group may be only a fragment of its pathway.
The model names genes by KEGG entries, such as pzh:CX676_03975. These are probably homologs, not this organism's own genes.

- L-Alanine + Glyoxalate <-> Pyruvate + Glycine in the cytosol. Alanine--Glyoxylate Aminotransferase (EC 2.6.1.44), encoded by pzh:CX676_03975.
- NADP + 2 L-Glutamate <-> NADPH + L-Glutamine + 2-Oxoglutarate + H+ in the cytosol. GOGAT (EC 1.4.1.13), encoded by pit:PIN17_A1472.
- H2O + NADP + L-Glutamate <-> NADPH + NH3 + 2-Oxoglutarate + H+ in the cytosol. Glutamate Dehydrogenase 2 (EC 1.4.1.3, 1.4.1.4), encoded by pit:PIN17_A1472 or pit:PIN17_A1094 or mbj:KQ51_01037.
- H2O + L-Glutamine -> NH3 + L-Glutamate in the cytosol. GLUN (EC 3.5.1.2, 3.5.1.38, 6.3.5.4), encoded by pit:PIN17_A1327 or pit:PIN17_A1328 or haxi:HAALTHF_04080n.
- ATP + NH3 + L-Glutamate -> ADP + Phosphate + L-Glutamine + H+ in the cytosol. Glutamate-Ammonia Ligase (EC 6.3.1.2), encoded by pit:PIN17_A0326.
- L-Glutamine + D-fructose-6-phosphate <-> D-Glucosamine phosphate + L-Glutamate in the cytosol. Glucosamine--Fructose-6-Phosphate Aminotransferase (Isomerizing) (EC 2.6.1.16), encoded by pit:PIN17_A1330.
- H2O + L-Asparagine -> NH3 + L-Aspartate in the cytosol. ASNN (EC 3.5.1.1, 3.5.1.38), encoded by pit:PIN17_A0197 or pit:PIN17_A1332.
- L-Aspartate <-> NH3 + Fumarate in the cytosol. L-Aspartate ammonia-lyase (EC 3.5.1.38, 4.3.1.1), encoded by pit:PIN17_A0199.
- H2O + O2 + L-Aspartate -> NH3 + H2O2 + Oxaloacetate in the cytosol. L-ASPARTATE-OXIDASE-RXN (EC 1.4.3.16, 1.4.3.2), encoded by pit:PIN17_A1854.
- ATP + NH3 + L-Aspartate -> PPi + AMP + 2 H+ + L-Asparagine in the cytosol. L-Aspartate:ammonia ligase (AMP-forming) (EC 6.3.1.1, 6.3.5.4), no gene assigned.

Subsystem: Alanine, aspartate and glutamate metabolism